Gut microbiome atlas model msp_0934: Histidine metabolism
Organism: Bacteroides salanitronis (metagenomic species pangenome msp_0934)
9 reactions.
The model file names no subsystems; reactions are grouped by the subsystem or pathway that their identifiers have in BiGG, VMH, KEGG or MetaCyc, so a group may be only a fragment of its pathway.

- ATP + PRPP → PPi + Phosphoribosyl-ATP in the cytosol. 1-(5-Phospho-D-ribosyl)-ATP:pyrophosphate phosphoribosyl-transferase (EC 2.4.2.17), no gene assigned.
- H2O + Phosphoribosyl-ATP → PPi + Phosphoribosyl-AMP in the cytosol. Phosphoribosyl-ATP pyrophosphohydrolase (EC 3.6.1.31), no gene assigned.
- H2O + Phosphoribosyl-AMP ⇌ phosphoribosylformiminoaicar-phosphate in the cytosol. 1-(5-phospho-D-ribosyl)-AMP 1,6-hydrolase (EC 3.5.4.19), no gene assigned.
- phosphoribosylformiminoaicar-phosphate ⇌ phosphoribulosylformimino-AICAR-phosphate in the cytosol. N-(5'-Phospho-D-ribosylformimino)-5-amino-1- (EC 5.3.1.16), no gene assigned.
- L-Glutamine + phosphoribulosylformimino-AICAR-phosphate → L-Glutamate + H+ + D-erythro-imidazol-glycerol-phosphate + AICAR in the cytosol. Imidazole-glycerol-3-phosphate synthase (EC 2.4.2.-, 4.1.3.-, 4.3.2.10), no gene assigned.
- 2-Oxoglutarate + L-histidinol-phosphate ⇌ L-Glutamate + imidazole acetol-phosphate in the cytosol. 5-Amino-2-oxopentanoate:2-oxoglutarate aminotransferase (EC 2.6.1.9), no gene assigned.
- D-erythro-imidazol-glycerol-phosphate → H2O + imidazole acetol-phosphate in the cytosol. D-erythro-1-(Imidazol-4-yl)glycerol 3-phosphate hydro-lyase (EC 4.2.1.19), no gene assigned.
- H2O + Carnosine ⇌ beta-Alanine + L-Histidine in the cytosol. Nalpha-(beta-alanyl)-L-histidine hydrolase (EC 3.4.13.3, 3.4.13.20), no gene assigned.
- H2O + L-histidinol-phosphate → Phosphate + H+ + L-Histidinol in the cytosol. L-Histidinol-phosphate phosphohydrolase (EC 3.1.3.15), no gene assigned.